Cofactor and Prosthetic Group Biosynthesis in an organism or community that the file does not name
Subsystem of NT5040 (franciscozorrilla/melanie_screen_GEMs), a genome-scale metabolic model of an organism or community that the file does not name. It holds 87 reactions and 48 genes.
The model file names no subsystems; reactions are grouped by the subsystem or pathway that their identifiers have in BiGG, VMH, KEGG or MetaCyc, so a group may be only a fragment of its pathway.

1. 4-aminobenzoate synthase, EC 4.1.3.38
   4-amino-4-deoxychorismate -> 4-Aminobenzoate + H+ + Pyruvate  (cytosol)
   Genes: NZ_DS499516_1_34

2. 1-deoxy-D-xylulose 5-phosphate synthase, EC 2.2.1.7
   Glyceraldehyde 3-phosphate + H+ + Pyruvate -> CO2 + 1-deoxy-D-xylulose 5-phosphate  (cytosol)
   Genes: NZ_DS499516_1_113

3. 1-deoxy-D-xylulose reductoisomerase, EC 1.1.1.267
   1-deoxy-D-xylulose 5-phosphate + H+ + NADPH -> 2-C-methyl-D-erythritol 4-phosphate + NADP+  (cytosol)
   Genes: NZ_DS499541_1_85

4. 2-C-methyl-D-erythritol 4-phosphate cytidylyltransferase, EC 2.7.7.60
   2-C-methyl-D-erythritol 4-phosphate + CTP + H+ -> 4-(cytidine 5'-diphospho)-2-C-methyl-D-erythritol + Diphosphate  (cytosol)

5. 4-(cytidine 5'-diphospho)-2-C-methyl-D-erythritol kinase, EC 2.7.1.148
   4-(cytidine 5'-diphospho)-2-C-methyl-D-erythritol + ATP -> 2-phospho-4-(cytidine 5'-diphospho)-2-C-methyl-D-erythritol + ADP + H+  (cytosol)
   Genes: NZ_DS499516_1_94

6. 2-C-methyl-D-erythritol 2,4-cyclodiphosphate synthase, EC 4.6.1.12
   2-phospho-4-(cytidine 5'-diphospho)-2-C-methyl-D-erythritol -> 2-C-methyl-D-erythritol 2,4-cyclodiphosphate + CMP  (cytosol)
   Genes: NZ_DS499531_1_9

7. 2C-methyl-D-erythritol 2,4 cyclodiphosphate dehydratase
   2-C-methyl-D-erythritol 2,4-cyclodiphosphate + NADH -> 1-hydroxy-2-methyl-2-(E)-butenyl 4-diphosphate + H2O + NAD+  (cytosol)
   Genes: NZ_DS499541_1_83

8. 1-hydroxy-2-methyl-2-(E)-butenyl 4-diphosphate reductase (dmpp), EC 1.17.1.2
   H+ + 1-hydroxy-2-methyl-2-(E)-butenyl 4-diphosphate + NADH -> Dimethylallyl diphosphate + H2O + NAD+  (cytosol)
   Genes: NZ_DS499549_1_23

9. Dimethylallyltranstransferase, EC 2.5.1.1
   Dimethylallyl diphosphate + Isopentenyl diphosphate -> Geranyl diphosphate + Diphosphate  (cytosol)
   Genes: NZ_DS499516_1_111

10. Geranyltranstransferase, EC 2.5.1.10
   Geranyl diphosphate + Isopentenyl diphosphate -> Farnesyl diphosphate + Diphosphate  (cytosol)
   Genes: NZ_DS499516_1_111

11. Octaprenyl pyrophosphate synthase, EC 2.5.1.90
   Farnesyl diphosphate + 5 Isopentenyl diphosphate -> All-trans-Octaprenyl diphosphate + 5 Diphosphate  (cytosol)

12. 1,4-dihydroxy-2-naphthoate octaprenyltransferase, EC 2.5.1.74
   1,4-Dihydroxy-2-naphthoate + H+ + All-trans-Octaprenyl diphosphate -> 2-Demethylmenaquinol 8 + CO2 + Diphosphate  (cytosol)

13. S-adenosylmethione:2-demthylmenaquinole methyltransferase (menaquinone 8), EC 2.1.1.163
   2-Demethylmenaquinol 8 + S-Adenosyl-L-methionine -> S-Adenosyl-L-homocysteine + H+ + Menaquinol 8  (cytosol)

14. Undecaprenyl diphosphate synthase, EC 2.5.1, 2.5.1.31, 2.5.1.
   Farnesyl diphosphate + 8 Isopentenyl diphosphate -> 8 Diphosphate + Undecaprenyl diphosphate  (cytosol)
   Genes: NZ_DS499541_1_87

15. Isopentenyl-diphosphate D-isomerase, EC 5.3.3.2
   Isopentenyl diphosphate <-> Dimethylallyl diphosphate  (cytosol)
   Genes: NZ_DS499512_1_16

16. 1-hydroxy-2-methyl-2-(E)-butenyl 4-diphosphate reductase (ipdp), EC 1.17.1.2
   H+ + 1-hydroxy-2-methyl-2-(E)-butenyl 4-diphosphate + NADH -> H2O + Isopentenyl diphosphate + NAD+  (cytosol)
   Genes: NZ_DS499549_1_23

17. Thiazole phosphate synthesis
   ATP + L-Cysteine + 1-deoxy-D-xylulose 5-phosphate + L-Tyrosine -> 4-Methyl-5-(2-phosphoethyl)-thiazole + L-Alanine + AMP + CO2 + H+ + H2O + Diphosphate + 4-Hydroxy-benzyl alcohol  (cytosol)
   Genes: NZ_DS499516_1_32 or NZ_DS499535_1_19 or NZ_DS499537_1_37 or (NZ_DS499533_1_8 and NZ_DS499535_1_19) or (NZ_DS499533_1_8 and NZ_DS499538_1_21)

18. Thiamine-phosphate diphosphorylase, EC 2.5.1.3
   2-Methyl-4-amino-5-hydroxymethylpyrimidine diphosphate + 4-Methyl-5-(2-phosphoethyl)-thiazole + H+ -> Diphosphate + Thiamin monophosphate  (cytosol)
   Genes: NZ_DS499551_1_249 or NZ_DS499551_1_250

19. Thiamine-phosphate kinase, EC 2.7.4.16
   ATP + Thiamin monophosphate -> ADP + Thiamine diphosphate  (cytosol)

20. Acidphosphatase, EC 3.1.3.2
   2 H2O + Thiamine diphosphate -> H+ + 2 Phosphate + Thiamin  (cytosol)

21. Thiamine kinase, EC 2.7.1.89
   ATP + Thiamin -> ADP + H+ + Thiamin monophosphate  (cytosol)
   Genes: NZ_DS499516_1_30

22. Alanine transaminase
   L-Alanine + Pyridoxal 5'-phosphate -> Pyridoxamine 5'-phosphate + Pyruvate  (cytosol)
   Genes: NZ_DS499516_1_204

23. Hypothetical enyme, EC 3.1.3.74
   H2O + Pyridoxamine 5'-phosphate -> Phosphate + Pyridoxamine  (cytosol)

24. Pyridoxamine kinase, EC 2.7.1.35
   ATP + Pyridoxamine -> ADP + H+ + Pyridoxamine 5'-phosphate  (cytosol)
   Genes: NZ_DS499551_1_128

25. Pyridoxamine 5'-phosphate oxidase, EC 1.4.3.5
   H2O + O2 + Pyridoxamine 5'-phosphate -> Hydrogen peroxide + Ammonium + Pyridoxal 5'-phosphate  (cytosol)

26. D-alanine transaminase
   D-Alanine + Pyridoxal 5'-phosphate -> Pyridoxamine 5'-phosphate + Pyruvate  (cytosol)
   Genes: NZ_DS499516_1_204

27. Pyridoxal 5-phosphate phosphatase, EC 3.1.3.74
   H2O + Pyridoxal 5'-phosphate -> Phosphate + Pyridoxal  (cytosol)
   Genes: NZ_DS499510_1_5

28. Pyridoxal kinase, EC 2.7.1.35
   ATP + Pyridoxal -> ADP + H+ + Pyridoxal 5'-phosphate  (cytosol)
   Genes: NZ_DS499551_1_128

29. 4-amino-2-methyl-5-phosphomethylpyrimidine synthetase
   5-amino-1-(5-phospho-D-ribosyl)imidazole + H2O -> 4-Amino-2-methyl-5-phosphomethylpyrimidine + 2 Formate + 4 H+  (cytosol)

30. Phosphomethylpyrimidine kinase, EC 2.7.4.7
   4-Amino-2-methyl-5-phosphomethylpyrimidine + ATP -> 2-Methyl-4-amino-5-hydroxymethylpyrimidine diphosphate + ADP  (cytosol)
   Genes: NZ_DS499551_1_250

31. L-aspartate oxidase
   L-Aspartate + Ubiquinone-8 -> H+ + Iminoaspartate + Ubiquinol-8  (cytosol)
   Genes: NZ_DS499514_1_14

32. Quinolinate synthase, EC 2.5.1.72
   Dihydroxyacetone phosphate + Iminoaspartate -> 2 H2O + Phosphate + Quinolinate  (cytosol)
   Genes: NZ_DS499540_1_13

33. Nicotinate-nucleotide diphosphorylase (carboxylating), EC 2.4.2.19
   2 H+ + 5-Phospho-alpha-D-ribose 1-diphosphate + Quinolinate -> CO2 + Nicotinate D-ribonucleotide + Diphosphate  (cytosol)
   Genes: NZ_DS499514_1_13

34. L-aspartate oxidase
   L-Aspartate + Menaquinone 8 -> H+ + Iminoaspartate + Menaquinol 8  (cytosol)
   Genes: NZ_DS499514_1_14

35. L-aspartate oxidase, EC 1.5.99
   L-Aspartate + Fumarate -> H+ + Iminoaspartate + Succinate  (cytosol)
   Genes: NZ_DS499514_1_14

36. L-aspartate oxidase, EC 1.4.3.16
   L-Aspartate + O2 -> H+ + Hydrogen peroxide + Iminoaspartate  (cytosol)
   Genes: NZ_DS499514_1_14

37. Biotin synthase, EC 2.8.1.6
   Dethiobiotin + 2 Sulfur <-> Biotin + Hydrogen sulfide  (cytosol)
   Genes: NZ_DS499537_1_36

38. Dihydrofolate reductase, EC 1.5.1.3
   7,8-Dihydrofolate + H+ + NADPH <-> NADP+ + 5,6,7,8-Tetrahydrofolate  (cytosol)
   Genes: NZ_DS499551_1_37

39. Erythrose 4-phosphate dehydrogenase, EC 1.2.1.72
   D-Erythrose 4-phosphate + H2O + NAD+ <-> 4-Phospho-D-erythronate + 2 H+ + NADH  (cytosol)

40. Erythronate 4-phosphate (4per) dehydrogenase, EC 1.1.1.290
   4-Phospho-D-erythronate + NAD+ <-> H+ + NADH + 2-Oxo-3-hydroxy-4-phosphobutanoate  (cytosol)

41. O-Phospho-4-hydroxy-L-threonine:2-oxoglutarate aminotransferase, EC 2.6.1.52
   L-Glutamate + 2-Oxo-3-hydroxy-4-phosphobutanoate <-> 2-Oxoglutarate + O-Phospho-4-hydroxy-L-threonine  (cytosol)
   Genes: NZ_DS499542_1_1

42. 4-Hydroxy-L-threonine synthase, EC 4.2.3.1
   H2O + O-Phospho-4-hydroxy-L-threonine -> 4-Hydroxy-L-threonine + Phosphate  (cytosol)
   Genes: NZ_DS499547_1_68

43. 4-Hydroxy-L-threonine kinase, EC 2.7.1
   4-Hydroxy-L-threonine + ATP -> ADP + H+ + O-Phospho-4-hydroxy-L-threonine  (cytosol)

44. Glutathione oxidoreductase, EC 1.8.1.7
   Oxidized glutathione + H+ + NADPH <-> 2 Reduced glutathione + NADP+  (cytosol)

45. GTP diphosphokinase, EC 2.7.6.5
   ATP + GTP -> AMP + Guanosine 3'-diphosphate 5'-triphosphate + H+  (cytosol)
   Genes: NZ_DS499516_1_138

46. Guanosine 3'-diphosphate 5'-triphosphate 3'-diphosphatase, EC 3.1.7.2
   Guanosine 3'-diphosphate 5'-triphosphate + H2O -> GTP + Diphosphate  (cytosol)

47. Hydroxyethylthiazole kinase, EC 2.7.1.50
   4-Methyl-5-(2-hydroxyethyl)-thiazole + ATP -> 4-Methyl-5-(2-phosphoethyl)-thiazole + ADP + H+  (cytosol)
   Genes: NZ_DS499526_1_11

48. Hydroxymethylpyrimidine kinase (ATP), EC 2.7.1.49
   4-Amino-5-hydroxymethyl-2-methylpyrimidine + ATP -> 4-Amino-2-methyl-5-phosphomethylpyrimidine + ADP + H+  (cytosol)
   Genes: NZ_DS499551_1_128 or NZ_DS499551_1_250

49. Lipoyl(octanoyl) transferase
   H+ + Octanoyl-ACP (n-C8:0ACP) -> Acyl carrier protein + Octanoate (protein bound)  (cytosol)

50. Lipoate synthase
   [4Fe-4S] iron-sulfur cluster + 2 S-Adenosyl-L-methionine + H+ + NAD+ + Octanoate (protein bound) -> [2Fe-2S] iron-sulfur cluster + 2 5'-Deoxyadenosine + 2 Fe2+ + Lipoate (protein bound) + 2 L-Methionine + NADH  (cytosol)

51. Biotin synthase
   [2Fe-2S] iron-sulfur cluster + S-Adenosyl-L-methionine + Dethiobiotin -> [2Fe-1S] desulfurated iron-sulfur cluster + Biotin + 5'-Deoxyadenosine + H+ + L-Methionine  (cytosol)

52. ISC [2Fe-2S] regeneration
   [2Fe-1S] desulfurated iron-sulfur cluster + IscS with bound sulfur + IscU scaffold protein -> 4 H+ + IscS sulfur acceptor protein + IscU with bound [2Fe-2S] cluster  (cytosol)
   Genes: (NZ_DS499535_1_18 and NZ_DS499535_1_19) or (NZ_DS499535_1_18 and NZ_DS499538_1_22)

53. ISC Cysteine desulfuration
   L-Cysteine + IscS sulfur acceptor protein -> L-Alanine + IscS with bound sulfur  (cytosol)
   Genes: NZ_DS499535_1_19 or NZ_DS499538_1_22

54. ISC [2Fe-2S] Synthesis II
   FADH2 + 2 Fe2+ + 2 IscS with bound sulfur + IscU with bound [2Fe-2S] cluster -> FAD + 6 H+ + 2 IscS sulfur acceptor protein + IscU with two bound [2Fe-2S] clusters  (cytosol)
   Genes: (NZ_DS499535_1_18 and NZ_DS499535_1_19) or (NZ_DS499535_1_18 and NZ_DS499538_1_22)

55. ISC [4Fe-4S] Reduction
   FADH2 + 2 H+ + IscU with two bound [2Fe-2S] clusters -> FAD + IscU with bound [4Fe-4S] cluster  (cytosol)
   Genes: NZ_DS499535_1_18 or (NZ_DS499535_1_18 and NZ_DS499535_1_19) or (NZ_DS499535_1_18 and NZ_DS499538_1_22)

56. ISC [4Fe-4S] Transfer
   4 H+ + IscU with bound [4Fe-4S] cluster -> [4Fe-4S] iron-sulfur cluster + IscU scaffold protein  (cytosol)
   Genes: NZ_DS499535_1_18 or (NZ_DS499535_1_18 and NZ_DS499535_1_19) or (NZ_DS499535_1_18 and NZ_DS499538_1_22)

57. ISC [2Fe-2S] Transfer
   4 H+ + IscU with bound [2Fe-2S] cluster -> [2Fe-2S] iron-sulfur cluster + IscU scaffold protein  (cytosol)
   Genes: NZ_DS499535_1_18 or (NZ_DS499535_1_18 and NZ_DS499535_1_19) or (NZ_DS499535_1_18 and NZ_DS499538_1_22)

58. 5'-deoxyadenosine nuclosidase
   5'-Deoxyadenosine + H2O -> 5'-deoxyribose + Adenine  (cytosol)

59. Ferrochelatase, EC 4.99.1.1
   Fe2+ + Protoporphyrin -> 2 H+ + Protoheme  (cytosol)

60. 3-methyl-2-oxobutanoate hydroxymethyltransferase, EC 2.1.2.11
   3-Methyl-2-oxobutanoate + H2O + 5,10-Methylenetetrahydrofolate -> 2-Dehydropantoate + 5,6,7,8-Tetrahydrofolate  (cytosol)

61. 2-dehydropantoate 2-reductase, EC 1.1.1.169
   2-Dehydropantoate + H+ + NADPH -> NADP+ + (R)-Pantoate  (cytosol)
   Genes: NZ_DS499548_1_30

62. Pantothenate synthase, EC 6.3.2.1
   Beta-Alanine + ATP + (R)-Pantoate -> AMP + H+ + (R)-Pantothenate + Diphosphate  (cytosol)

63. Pantothenate kinase, EC 2.7.1.33
   ATP + (R)-Pantothenate -> D-4'-Phosphopantothenate + ADP + H+  (cytosol)
   Genes: NZ_DS499546_1_75

64. NAD diphosphatase, EC 3.6.1.9
   H2O + NAD+ -> AMP + 2 H+ + NMN  (cytosol)
   Genes: NZ_DS499516_1_131 or NZ_DS499547_1_29

65. Nicotinamide-nucleotide adenylyltransferase, EC 2.7.7.18
   ATP + H+ + NMN -> NAD+ + Diphosphate  (cytosol)
   Genes: NZ_DS499551_1_19

66. NAD kinase, EC 2.7.1.23
   ATP + NAD+ -> ADP + H+ + NADP+  (cytosol)
   Genes: NZ_DS499516_1_115

67. NAD nucleosidase, EC 3.5.1.-
   H2O + NAD+ -> ADPribose + H+ + Nicotinamide  (cytosol)

68. Nicotinamidase, EC 3.5.1.19
   H2O + Nicotinamide -> Nicotinate + Ammonium  (cytosol)
   Genes: NZ_DS499547_1_54

69. NAD synthase (nh3), EC 6.3.1.5
   ATP + Deamino-NAD+ + Ammonium -> AMP + H+ + NAD+ + Diphosphate  (cytosol)
   Genes: NZ_DS499551_1_193

70. Naphthoate synthase, EC 4.1.3.36
   O-Succinylbenzoyl-CoA -> CoA + 1,4-Dihydroxy-2-naphthoate  (cytosol)

71. Phosphopantothenoylcysteine decarboxylase, EC 4.1.1.36
   N-((R)-4-Phosphopantothenoyl)-L-cysteine + H+ -> CO2 + Pantetheine 4'-phosphate  (cytosol)

72. Pantetheine-phosphate adenylyltransferase, EC 2.7.7.3
   ATP + H+ + Pantetheine 4'-phosphate -> Dephospho-CoA + Diphosphate  (cytosol)
   Genes: NZ_DS499516_1_62

73. Dephospho-CoA kinase, EC 2.7.1.24
   ATP + Dephospho-CoA -> ADP + CoA + H+  (cytosol)
   Genes: NZ_DS499547_1_33

74. Riboflavin kinase, EC 2.7.1.26
   ATP + Riboflavin -> ADP + FMN + H+  (cytosol)
   Genes: NZ_DS499547_1_18 or NZ_DS499549_1_54

75. FMN adenylyltransferase, EC 2.7.7.2
   ATP + FMN + H+ -> FAD + Diphosphate  (cytosol)
   Genes: NZ_DS499549_1_54

76. Coproporphyrinogen oxidase (O2 required), EC 1.3.3.3
   Coproporphyrinogen III + 2 H+ + O2 -> 2 CO2 + 2 H2O + Protoporphyrinogen IX  (cytosol)
   Genes: NZ_DS499516_1_140 or NZ_DS499547_1_12

77. Protoporphyrinogen oxidase (aerobic), EC 1.3.3.4
   1.5 O2 + Protoporphyrinogen IX -> 3 H2O + Protoporphyrin  (cytosol)
   Genes: NZ_DS499543_1_18

78. Oxygen Independent coproporphyrinogen-III oxidase, EC 1.3.99.22
   2 S-Adenosyl-L-methionine + Coproporphyrinogen III -> 2 CO2 + 2 5'-Deoxyadenosine + 2 L-Methionine + Protoporphyrinogen IX  (cytosol)
   Genes: NZ_DS499547_1_12

79. Glutamate-1-semialdehyde aminotransferase, EC 5.4.3.8
   L-Glutamate 1-semialdehyde <-> 5-Amino-4-oxopentanoate  (cytosol)

80. Porphobilinogen synthase, EC 4.2.1.24
   2 5-Amino-4-oxopentanoate -> H+ + 2 H2O + Porphobilinogen  (cytosol)

81. Hydroxymethylbilane synthase, EC 4.3.1.8
   H2O + 4 Porphobilinogen -> Hydroxymethylbilane + 4 Ammonium  (cytosol)

82. Uroporphyrinogen-III synthase, EC 4.2.1.75
   Hydroxymethylbilane -> H2O + Uroporphyrinogen III  (cytosol)

83. Uroporphyrinogen decarboxylase (uroporphyrinogen III), EC 4.1.1.37
   4 H+ + Uroporphyrinogen III -> 4 CO2 + Coproporphyrinogen III  (cytosol)

84. Glutamyl-tRNA reductase, EC 1.2.1.70
   L-Glutamyl-tRNA(Glu) + H+ + NADPH -> L-Glutamate 1-semialdehyde + NADP+ + TRNA (Glu)  (cytosol)

85. Glutamyl-tRNA synthetase, EC 6.1.1.24
   ATP + L-Glutamate + TRNA (Glu) -> AMP + L-Glutamyl-tRNA(Glu) + Diphosphate  (cytosol)
   Genes: NZ_DS499546_1_77

86. Pyridoxine 5-phosphate phosphatase, EC 3.1.3.74
   H2O + Pyridoxine 5'-phosphate -> Phosphate + Pyridoxine  (cytosol)
   Genes: NZ_DS499510_1_5

87. Pyridoxine kinase, EC 2.7.1.35
   ATP + Pyridoxine -> ADP + H+ + Pyridoxine 5'-phosphate  (cytosol)
   Genes: NZ_DS499551_1_128

Genes: NZ_DS499547_1_68, NZ_DS499516_1_34, NZ_DS499516_1_204, NZ_DS499514_1_14, NZ_DS499537_1_36, NZ_DS499516_1_94, NZ_DS499516_1_140, NZ_DS499547_1_12, NZ_DS499551_1_37, NZ_DS499516_1_111, NZ_DS499549_1_23, NZ_DS499547_1_33, NZ_DS499548_1_30, NZ_DS499541_1_85, NZ_DS499516_1_113, NZ_DS499549_1_54, NZ_DS499546_1_77, NZ_DS499516_1_138, NZ_DS499526_1_11, NZ_DS499551_1_128, NZ_DS499551_1_250, NZ_DS499535_1_18, NZ_DS499535_1_19, NZ_DS499538_1_22, NZ_DS499512_1_16, NZ_DS499541_1_83, NZ_DS499531_1_9, NZ_DS499516_1_131, NZ_DS499547_1_29, NZ_DS499516_1_115, NZ_DS499551_1_193, NZ_DS499551_1_19, NZ_DS499547_1_54, NZ_DS499514_1_13, NZ_DS499542_1_1, NZ_DS499510_1_5, NZ_DS499546_1_75, NZ_DS499543_1_18, NZ_DS499516_1_62, NZ_DS499540_1_13, NZ_DS499547_1_18, NZ_DS499516_1_32, NZ_DS499537_1_37, NZ_DS499533_1_8, NZ_DS499538_1_21, NZ_DS499516_1_30, NZ_DS499551_1_249, NZ_DS499541_1_87